filtered-Reactions.tbl (DriesClose/Validation-PaRMMoSaHN): 5-aminoimidazole ribonucleotide biosynthesis I
Organism: an organism or community that the file does not name
3 reactions and 3 genes.

- H2O + L-Glutamine + PRPP => PPi + H+ + L-Glutamate + 5-Phosphoribosylamine in the cytosol. 5-phosphoribosylamine:diphosphate phospho-alpha-D-ribosyltransferase (glutamate-amidating) (EC 2.4.2.14), encoded by EGBHEG_18805.
- ATP + Glycine + 5-Phosphoribosylamine => Phosphate + H+ + ADP + GAR in the cytosol. 5-Phospho-D-ribosylamine:glycine ligase (ADP-forming) (EC 6.3.4.13, 6.3.1.3), encoded by EGBHEG_18825.
- ATP + 5'-Phosphoribosylformylglycinamidine => Phosphate + H+ + ADP + AIR in the cytosol. 2-(Formamido)-N1-(5-phosphoribosyl)acetamidine cyclo-ligase (ADP-forming) (EC 6.3.3.1), encoded by EGBHEG_18810.